One subsystem of AGORA2 Salmonella enterica subsp enterica serovar Typhimurium str STm1, a genome-scale metabolic model of Salmonella enterica subsp enterica serovar Typhimurium str STm1, version 2.01: 21 reactions and 38 genes.

1. Aminoacetone:Oxygen Oxidoreductase (Deaminating) (Flavin-Containing), EC 1.4.3.21, 1.4.3.4, 1.4.3.6
   ammonioacetone + Water + O2 -> Hydrogen peroxide + methylglyoxal + Ammonium  (cytosol)
   Genes: WP_001094307.1

2. aspartate kinase, irreversible
   L-aspartate + ATP -> 4-Phospho-L-aspartate + ADP  (cytosol)
   Genes: 1218143.3.4.peg or 1218143.3.4175.peg or 1218143.3.4290.peg

3. aspartate-semialdehyde dehydrogenase, EC 1.2.1.11
   L-Aspartate 4-semialdehyde + Nicotinamide adenine dinucleotide phosphate + hydrogenphosphate <-> 4-Phospho-L-aspartate + proton + Nicotinamide adenine dinucleotide phosphate - reduced  (cytosol)
   Genes: 1218143.3.3601_2.peg

4. Choline sulfate sulfohydrolase, EC 3.1.6.6
   Choline sulfate + Water -> Choline + proton + sulfate  (cytosol)
   Genes: B571_RS44220

5. choline dehydrogenase, EC 1.1.1.-, 1.1.1.1
   Choline + Nicotinamide adenine dinucleotide -> betaine aldehyde + proton + Nicotinamide adenine dinucleotide - reduced  (cytosol)
   Genes: WP_001058724.1 or B571_RS46045 or B571_RS45170 or WP_000864924.1 or B571_RS48655 or WP_000152563.1

6. homoserine dehydrogenase (NADH), EC 1.1.1.3
   L-homoserine + Nicotinamide adenine dinucleotide <-> L-Aspartate 4-semialdehyde + proton + Nicotinamide adenine dinucleotide - reduced  (cytosol)
   Genes: 1218143.3.4_1.peg or 1218143.3.4175_1.peg

7. homoserine dehydrogenase (NADPH), EC 1.1.1.3
   L-homoserine + Nicotinamide adenine dinucleotide phosphate <-> L-Aspartate 4-semialdehyde + proton + Nicotinamide adenine dinucleotide phosphate - reduced  (cytosol)
   Genes: 1218143.3.4.peg or 1218143.3.4175.peg

8. homoserine kinase, EC 2.7.1.39
   ATP + L-homoserine -> ADP + proton + O-phosphonato-L-homoserine(2-)  (cytosol)
   Genes: 1218143.3.5_6.peg

9. Threonine Synthase, EC 4.2.3.1
   Water + O-phosphonato-L-homoserine(2-) -> hydrogenphosphate + L-threonine  (cytosol)
   Genes: 1218143.3.6.peg

10. Threonine aldolase
   L-threonine -> Acetaldehyde + Glycine  (cytosol)
   Genes: 1218143.3.938.peg

11. glycine-cleavage complex, EC 1.4.4.2
   Glycine + proton + Lipoylprotein -> S-Aminomethyldihydrolipoylprotein + Carbon dioxide  (cytosol)
   Genes: B571_RS37915 or WP_001266937.1

12. glycine cleavage complex, EC 2.1.2.10
   S-Aminomethyldihydrolipoylprotein + 5,6,7,8-Tetrahydrofolate -> Dihydrolipolprotein + 5,10-Methylenetetrahydrofolate + Ammonium  (cytosol)
   Genes: (B571_RS37905 and B571_RS37910) or (B571_RS46835 or WP_001028593.1)

13. glycine-cleavage complex, EC 1.8.1.4
   Dihydrolipolprotein + Nicotinamide adenine dinucleotide -> proton + Lipoylprotein + Nicotinamide adenine dinucleotide - reduced  (cytosol)
   Genes: (B571_RS37915 and B571_RS37910) or (unknown gene and B571_RS37910 and unknown gene) or WP_000972957.1

14. Glycine Hydroxymethyltransferase, Reversible, EC 2.1.2.1
   L-serine + 5,6,7,8-Tetrahydrofolate <-> Glycine + Water + 5,10-Methylenetetrahydrofolate  (cytosol)
   Genes: 1218143.3.2689.peg

15. glycine C-acetyltransferase irreversible
   Acetyl-CoA + Glycine -> L-2-amino-3-oxobutanoic acid + Coenzyme A  (cytosol)
   Genes: 1218143.3.3785_4.peg

16. L-threonine dehydrogenase, EC 1.1.1.103
   Nicotinamide adenine dinucleotide + L-threonine -> L-2-amino-3-oxobutanoic acid + proton + Nicotinamide adenine dinucleotide - reduced  (cytosol)
   Genes: 1218143.3.3784.peg

17. L-Threonine Deaminase, EC 4.3.1.19
   L-threonine -> 2-Oxobutanoate + Ammonium  (cytosol)
   Genes: 1218143.3.3307_2.peg or 1218143.3.3981_3.peg

18. O-carbamoyl-L-serine ammonia-lyase (decarboxylating; pyruvate-forming)
   Water + proton + O-Carbamoyl-L-serine <-> Carbon dioxide + 2 Ammonium + Pyruvate  (cytosol)
   Genes: WP_001738311.1 or WP_000626381.1

19. Phosphoserine Transaminase, EC 2.6.1.52
   3-phosphonatooxypyruvate(3-) + L-glutamate -> 2-Oxoglutarate + O-Phospho-L-serine  (cytosol)
   Genes: 1218143.3.980_2.peg

20. Phosphoserine Phosphatase (L-Serine), EC 3.1.3.3
   Water + O-Phospho-L-serine -> hydrogenphosphate + L-serine  (cytosol)
   Genes: 1218143.3.2320_4.peg or 1218143.3.4674_4.peg or 1218143.3.4675_4.peg

21. d_Serine deaminase, EC 4.3.1.18
   D-serine -> Ammonium + Pyruvate  (cytosol)
   Genes: WP_000427997.1 or WP_000443208.1 or B571_RS30180

Subsystem: Glycine, serine, alanine, and threonine metabolism